180_genome (pavan-kumar-s/community_modelling): L-lysine biosynthesis I
Organism: an organism or community that the file does not name
8 reactions and 7 genes.

- ATP + L-Aspartate ⇌ ADP + 4-Phospho-L-aspartate in the cytosol. ATP:L-aspartate 4-phosphotransferase (EC 2.7.2.4), encoded by NODE_2_44256_43075.
- Phosphate + NADP + L-Aspartate4-semialdehyde ⇌ H+ + NADPH + 4-Phospho-L-aspartate in the cytosol. L-Aspartate-4-semialdehyde:NADP+ oxidoreductase (phosphorylating) (EC 1.2.1.11), encoded by NODE_1_77929_78906.
- Pyruvate + L-Aspartate4-semialdehyde → H2O + H+ + (2S,4S)-4-Hydroxy-2,3,4,5-tetrahydrodipicolinate in the cytosol. L-Aspartate-4-semialdehyde hydro-lyase (adding pyruvate and cyclizing) (EC 4.3.3.7, 4.2.1.52), encoded by NODE_1_78948_79796.
- H+ + NADH + (2S,4S)-4-Hydroxy-2,3,4,5-tetrahydrodipicolinate → H2O + NAD + tetrahydrodipicolinate in the cytosol. 2,3,4,5-Tetrahydrodipicolinate:NAD+ oxidoreductase (EC 1.17.1.8, 1.3.1.26), encoded by NODE_1_80248_80994.
- H+ + NADPH + (2S,4S)-4-Hydroxy-2,3,4,5-tetrahydrodipicolinate → H2O + NADP + tetrahydrodipicolinate in the cytosol. 2,3,4,5-Tetrahydrodipicolinate:NADP+ oxidoreductase (EC 1.17.1.8, 1.3.1.26), encoded by NODE_1_80248_80994.
- LL-2,6-Diaminopimelate ⇌ meso-2,6-Diaminopimelate in the cytosol. LL-2,6-Diaminoheptanedioate 2-epimerase (EC 5.1.1.7), encoded by NODE_1_454724_455542.
- H+ + meso-2,6-Diaminopimelate → CO2 + L-Lysine in the cytosol. meso-2,6-diaminoheptanedioate carboxy-lyase (L-lysine-forming) (EC 4.1.1.20), encoded by NODE_1_450368_449157.
- 2-Oxoglutarate + N-Succinyl-L-2,6-diaminopimelate ⇌ L-Glutamate + N-Succinyl-L-2-amino-6-oxopimelate in the cytosol. N-Succinyl-L-2,6-diaminoheptanedioate:2-oxoglutarate amino-transferase (EC 2.6.1.17), encoded by NODE_1_2156314_2157486.